One subsystem of AGORA2 Escherichia coli PA42, a genome-scale metabolic model of Escherichia coli PA42, version 2.01: 14 reactions and 15 genes.

- D-Erythrose 4-phosphate + Water + Nicotinamide adenine dinucleotide <=> 4-Phospho-D-erythronate + 2 proton + Nicotinamide adenine dinucleotide - reduced in the cytosol. Erythrose 4-phosphate dehydrogenase (EC 1.2.1.72), encoded by (ECPA42_RS13050 or ECPA42_RS15030) or ECPA42_RS06815.
- 4-Phospho-D-erythronate + Nicotinamide adenine dinucleotide <=> proton + Nicotinamide adenine dinucleotide - reduced + 2-Oxo-3-hydroxy-4-phosphobutanoate in the cytosol. Erythronate 4-phosphate (4per) dehydrogenase (EC 1.1.1.290), encoded by 1005510.3.3260_3.peg.
- L-glutamate + 2-Oxo-3-hydroxy-4-phosphobutanoate <=> 2-Oxoglutarate + O-Phospho-4-hydroxy-L-threonine in the cytosol. O-Phospho-4-hydroxy-L-threonine:2-oxoglutarate aminotransferase (EC 2.6.1.52), encoded by 1005510.3.1292.peg.
- Water + O-Phospho-4-hydroxy-L-threonine => 4-Hydroxy-L-threonine + hydrogenphosphate in the cytosol. 4-Hydroxy-L-threonine synthase (EC 4.2.3.1), encoded by ECPA42_RS24245.
- Nicotinamide adenine dinucleotide + O-Phospho-4-hydroxy-L-threonine <=> 2-Amino-3-oxo-4-phosphonooxybutyrate + proton + Nicotinamide adenine dinucleotide - reduced in the cytosol. NAD-dependent threonine 4-phosphate dehydrogenase (EC 1.1.1.262), encoded by 1005510.3.332_6.peg.
- 2-Amino-3-oxo-4-phosphonooxybutyrate + proton => 3-Amino-2-oxopropyl phosphate + Carbon dioxide in the cytosol. 4-hydroxythreonine-4-phosphate dehydrogenase (EC 1.1.1.262), no gene assigned.
- 3-Amino-2-oxopropyl phosphate + 1-deoxy-D-xylulose 5-phosphate => 2 Water + proton + Pyridoxine 5-phosphate + hydrogenphosphate in the cytosol. pyridoxine 5-phosphate synthase (EC 2.6.99.2), encoded by 1005510.3.3549.peg.
- O2 + Pyridoxine 5-phosphate => Hydrogen peroxide + Pyridoxal 5-phosphate in the cytosol. Pyridoxine 5-Phosphate Oxidase (EC 1.4.3.5), encoded by 1005510.3.2442.peg.
- Water + Pyridoxal 5-phosphate => hydrogenphosphate + Pyridoxal in the cytosol. Pyridoxal 5-Phosphate Phosphatase (EC 3.1.3.74), encoded by 1005510.3.1099_16.peg.
- ATP + Pyridoxal => ADP + proton + Pyridoxal 5-phosphate in the cytosol. Pyridoxal Kinase (EC 2.7.1.35), encoded by 1005510.3.2440_11.peg or 1005510.3.3401_11.peg.
- Nicotinamide adenine dinucleotide + Pyridoxine 5-phosphate => proton + Nicotinamide adenine dinucleotide - reduced + Pyridoxal 5-phosphate in the cytosol. pyridoxine 5-phosphate oxidase (anaerboic (EC 1.4.3.5), no gene assigned.
- ATP + Pyridoxamine => ADP + proton + Pyridoxamine 5-phosphate in the cytosol. Pyridoxamine Kinase (EC 2.7.1.35), encoded by ECPA42_RS09225 or ECPA42_RS13770.
- Water + O2 + Pyridoxamine 5-phosphate => Hydrogen peroxide + Ammonium + Pyridoxal 5-phosphate in the cytosol. Pyridoxamine 5-Phosphate Oxidase (EC 1.4.3.5), encoded by ECPA42_RS13760.
- ATP + Pyridoxine => ADP + proton + Pyridoxine 5-phosphate in the cytosol. Pyridoxine Kinase (EC 2.7.1.35), encoded by ECPA42_RS09225 or ECPA42_RS13770.

Subsystem: Vitamin B6 metabolism